De Novo Triacylglycerol Biosynthesis TG(14:1(9Z)/18:1(11Z)/18:4(6Z,9Z,12Z,15Z)) (SMP0095857, PW096880)

Organism: Drosophila melanogaster
Category: Metabolic

Summary:
A triglyceride (TG, triacylglycerol, TAG, or triacylglyceride) is an ester derived from glycerol and three fatty acids. Triglycerides are the main constituents of body fat in humans and other animals, as well as vegetable fat (Wikipedia). De novo biosynthesis of triglycerides is also known as the phosphatidic acid pathway. All membrane-localized enzymes are coloured dark green in the image. First, dihydroxyacetone phosphate (or glycerone phosphate) from glycolysis is used by the cytoplasmic enzyme glycerol-3-phosphate dehydrogenase [NAD(+)] to synthesize sn-glycerol 3-phosphate. Second, the mitochondrial outer membrane enzyme glycerol-3-phosphate acyltransferase esterifies an acyl-group to the sn-1 position of sn-glycerol 3-phosphate to form 1-acyl-sn-glycerol 3-phosphate (lysophosphatidic acid or LPA). The next three steps are localized to the endoplasmic reticulum membrane. The enzyme 1-acyl-sn-glycerol-3-phosphate acyltransferase converts LPA into phosphatidic acid (1,2-diacyl-sn-glycerol 3-phosphate) by esterifying an acyl-group to the sn-2 position of the glycerol backbone. Next, phosphatidate phosphatase catalyzes the conversion of phosphatidic acid into diacylglycerol. Last, the enzyme diacylglycerol O-acyltransferase synthesizes triacylglycerol from diacylglycerol and a fatty acyl-CoA.

Steps:
1. NADH + Dihydroxyacetone phosphate + Hydrogen Ion => NAD + Glycerol 3-phosphate; catalyst: Glycerol-3-phosphate dehydrogenase [NAD(+)], cytoplasmic (Gpdh)
2. Myristoleoyl-CoA + Glycerol 3-phosphate => Coenzyme A + LPA(14:1(9Z)/0:0); catalyst: BcDNA.GH07066 (mino)
3. Transport: LPA(14:1(9Z)/0:0) [Mitochondrial Outer Membrane] => LPA(14:1(9Z)/0:0) [Endoplasmic Reticulum Membrane]
4. LPA(14:1(9Z)/0:0) + cis-Vaccenoyl-CoA => Coenzyme A + PA(14:1(9Z)/18:1(11Z)); catalyst: 1-acyl-sn-glycerol-3-phosphate acyltransferase (Agpat1)
5. Water + PA(14:1(9Z)/18:1(11Z)) => DG(14:1(9Z)/18:1(11Z)/0:0) + Phosphate; catalyst: Phosphatidate phosphatase (wun)
6. DG(14:1(9Z)/18:1(11Z)/0:0) + Stearidonoyl-CoA => Coenzyme A + TG(14:1(9Z)/18:1(11Z)/18:4(6Z,9Z,12Z,15Z)); catalyst: O-acyltransferase (CG8112)

Linked pathways:
Glycolysis via Dihydroxyacetone phosphate

Proteins:
Putative phosphatidate phosphatase (wun, Q9V576); BcDNA.GH07066 (mino, Q9Y137); O-acyltransferase (CG8112, Q8MYW9); 1-acyl-sn-glycerol-3-phosphate acyltransferase (Agpat1, Q9VYJ4); Glycerol-3-phosphate dehydrogenase [NAD(+)], cytoplasmic (Gpdh, Q9VML0)

Metabolites:
Coenzyme A; DG(14:1(9Z)/18:1(11Z)/0:0); Dihydroxyacetone phosphate; Glycerol 3-phosphate; Hydrogen Ion; LPA(14:1(9Z)/0:0); Myristoleoyl-CoA; NAD; NADH; PA(14:1(9Z)/18:1(11Z)); Phosphate; Stearidonoyl-CoA; TG(14:1(9Z)/18:1(11Z)/18:4(6Z,9Z,12Z,15Z)); Water; cis-Vaccenoyl-CoA